One subsystem of 1262930.0 (lanl/friendlyNets), a genome-scale metabolic model of Prevotella sp. CAG:5226: 12 reactions and 9 genes.
The model file names no subsystems; reactions are grouped by the subsystem or pathway that their identifiers have in BiGG, VMH, KEGG or MetaCyc, so a group may be only a fragment of its pathway.

- 2-Oxoglutarate + L-Tyrosine <-> L-Glutamate + p-hydroxyphenylpyruvate in the cytosol. L-Tyrosine:2-oxoglutarate aminotransferase (EC 2.6.1.1, 2.6.1.5, 2.6.1.57), encoded by CDA44643.1 or CDA44643.1 or CDA44643.1 or CDA46090.1 or CDA44602.1 or CDA44765.1.
- Chorismate <-> Isochorismate in the cytosol. Chorismate hydroxymutase (EC 5.4.4.2, 5.4.99.6), encoded by CDA44853.1 or CDA44853.1.
- Isochorismate + 2-Oxoglutarate + H+ -> 2-Succinyl-5-enolpyruvyl-6-hydroxy-3-cyclohexene-1-carboxylate + CO2 in the cytosol. 2-succinyl-5-enolpyruvyl-6-hydroxy-3-cyclohexene-1-carboxylate synthase (EC 2.2.1.9), encoded by CDA44850.1.
- 2-Succinyl-5-enolpyruvyl-6-hydroxy-3-cyclohexene-1-carboxylate -> Pyruvate + SHCHC in the cytosol. 2-succinyl-6-hydroxy-2,4-cyclohexadiene-1-carboxylate synthase (EC 4.2.99.20), no gene assigned.
- SHCHC -> Succinylbenzoate + H2O in the cytosol. (1R,6R)-6-hydroxy-2-succinylcyclohexa-2,4-diene-1-carboxylate hydrolyase (2-succinylbenzoate-forming) (EC 4.2.1.113), encoded by CDA45379.1.
- ATP + CoA + Succinylbenzoate -> PPi + AMP + H+ + Succinylbenzoyl-CoA in the cytosol. O-Succinylbenzoate:CoA ligase (AMP-forming) (EC 6.2.1.26), no gene assigned.
- H+ + Succinylbenzoyl-CoA -> 1,4-Dihydroxy-2-naphthoyl-CoA + H2O in the cytosol. 4-(2-carboxyphenyl)-4-oxobutanoyl-CoA dehydratase (cyclizing) (EC 4.1.3.36), encoded by CDA45380.1.
- Chorismate -> 4-Hydroxybenzoate + Pyruvate in the cytosol. chorismate pyruvate-lyase (4-hydroxybenzoate-forming) (EC 4.1.3.40), no gene assigned.
- 4-Hydroxybenzoate + Farnesylfarnesylgeraniol -> 3-Octaprenyl-4-hydroxybenzoate + PPi + H+ in the cytosol. all-trans-octaprenyl-diphosphate:4-hydroxybenzoate 3-octaprenyltransferase (EC 2.5.1.-, 2.5.1.39), no gene assigned.
- 2-Octaprenyl-6-methoxyphenol + NADPH + O2 -> H2O + NADP + H+ + 2-Octaprenyl-6-methoxy-1,4-benzoquinone in the cytosol. rxn03396 (EC 1.14.13.-), no gene assigned.
- 2-Octaprenyl-6-methoxy-1,4-benzoquinone + S-Adenosyl-L-methionine -> 2-Octaprenyl-3-methyl-6-methoxy-1,4-benzoquinone + S-Adenosyl-homocysteine + H+ in the cytosol. rxn03397_c0 (EC 2.1.1.201), encoded by CDA43810.1.
- NADPH + O2 + H+ + 2-Octaprenyl-3-methyl-6-methoxy-1,4-benzoquinone -> 2-Octaprenyl-3-methyl-5-hydroxy-6-methoxy-1,4-benzoquinone + H2O + NADP in the cytosol. 2-Octaprenyl-3-methyl-6-methoxy-1,4-benzoquinone ,NADPH2:oxygen oxidoreductase (EC 1.14.13.-), no gene assigned.

Subsystem: Ubiquinone and other terpenoid-quinone biosynthesis